Cardiolipin Biosynthesis CL(i-13:0/i-18:0/18:2(9Z,11Z)/i-13:0) (SMP0058844, PW059773)

Organism: Homo sapiens
Category: Disease

Reactions
1. NADH + Dihydroxyacetone phosphate + Hydrogen Ion => NAD + Glycerol 3-phosphate; catalysed by Glycerol-3-phosphate dehydrogenase [NAD(+)], cytoplasmic (GPD1)
2. Isotridecanoyl-CoA + Glycerol 3-phosphate => Coenzyme A + LPA(i-13:0/0:0); catalysed by Glycerol-3-phosphate acyltransferase 1, mitochondrial (GPAM)
3. LPA(i-13:0/0:0) + Isooctadecanoyl-CoA => Coenzyme A + PA(i-13:0/i-18:0); catalysed by 1-acyl-sn-glycerol-3-phosphate acyltransferase epsilon (AGPAT5)
4. Cytidine triphosphate + PA(i-13:0/i-18:0) => CDP-DG(i-13:0/i-18:0) + Pyrophosphate; catalysed by Phosphatidate cytidylyltransferase 2 (CDS2); EC 2.7.7.41
5. CDP-DG(i-13:0/i-18:0) + Glycerol 3-phosphate => Cytidine monophosphate + PGP(i-13:0/i-18:0); catalysed by CDP-diacylglycerol--glycerol-3-phosphate 3-phosphatidyltransferase, mitochondrial (PGS1); EC 2.7.8.5
6. PGP(i-13:0/i-18:0) + Water => PG(i-13:0/i-18:0) + Phosphate; catalysed by Phosphatidylglycerophosphatase and protein-tyrosine phosphatase 1 (PTPMT1)
7. PG(i-13:0/i-18:0) + CDP-DG(18:2(9Z,11Z)/i-13:0) => Cytidine monophosphate + CL(i-13:0/i-18:0/18:2(9Z,11Z)/i-13:0); catalysed by Cardiolipin synthase (CRLS1)

Linked pathways
Glycolysis via Dihydroxyacetone phosphate

Proteins
Phosphatidate cytidylyltransferase 2 (CDS2, O95674); Cardiolipin synthase (CRLS1, Q9UJA2); CDP-diacylglycerol--glycerol-3-phosphate 3-phosphatidyltransferase, mitochondrial (PGS1, Q32NB8); Glycerol-3-phosphate acyltransferase 1, mitochondrial (GPAM, Q9HCL2); Glycerol-3-phosphate dehydrogenase [NAD(+)], cytoplasmic (GPD1, P21695); Phosphatidylglycerophosphatase and protein-tyrosine phosphatase 1 (PTPMT1, Q8WUK0); 1-acyl-sn-glycerol-3-phosphate acyltransferase epsilon (AGPAT5, Q9NUQ2)

Metabolites
CDP-DG(18:2(9Z,11Z)/i-13:0); CDP-DG(i-13:0/i-18:0); CL(i-13:0/i-18:0/18:2(9Z,11Z)/i-13:0); Coenzyme A; Cytidine monophosphate; Cytidine triphosphate; Dihydroxyacetone phosphate; Glycerol 3-phosphate; Hydrogen Ion; Isooctadecanoyl-CoA; Isotridecanoyl-CoA; LPA(i-13:0/0:0); NAD; NADH; PA(i-13:0/i-18:0); PG(i-13:0/i-18:0); PGP(i-13:0/i-18:0); Phosphate; Pyrophosphate; Water

Description
Cardiolipin (CL) is an important component of the inner mitochondrial membrane where it constitutes about 20% of the total lipid composition. It is essential for the optimal function of numerous enzymes that are involved in mitochondrial energy metabolism. (Wikipedia) Cardiolipin biosynthesis occurs mainly in the mitochondria, but there also exists an alternative synthesis route for CDP-diacylglycerol that takes place in the endoplasmic reticulum. This second route may supplement this pathway. All membrane-localized enzymes are coloured dark green in the image. First, dihydroxyacetone phosphate (or glycerone phosphate) from glycolysis is used by the cytosolic enzyme glycerol-3-phosphate dehydrogenase [NAD(+)] to synthesize sn-glycerol 3-phosphate. Second, the mitochondrial outer membrane enzyme glycerol-3-phosphate acyltransferase esterifies an acyl-group to the sn-1 position of sn-glycerol 3-phosphate to form 1-acyl-sn-glycerol 3-phosphate (lysophosphatidic acid or LPA). Third, the enzyme 1-acyl-sn-glycerol-3-phosphate acyltransferase converts LPA into phosphatidic acid (PA or 1,2-diacyl-sn-glycerol 3-phosphate) by esterifying an acyl-group to the sn-2 position of the glycerol backbone. PA is then transferred to the inner mitochondrial membrane to continue cardiolipin synthesis. Fourth, magnesium-dependent phosphatidate cytidylyltransferase catalyzes the conversion of PA into CDP-diacylglycerol. Fifth, CDP-diacylglycerol--glycerol-3-phosphate 3-phosphatidyltransferase synthesizes phosphatidylglycerophosphate (PGP). Sixth, phosphatidylglycerophosphatase and protein-tyrosine phosphatase dephosphorylates PGP to form phosphatidylglycerol (PG). Last, cardiolipin synthase catalyzes the synthesis of cardiolipin by transferring a phosphatidyl group from a second CDP-diacylglycerol to PG. It requires a divalent metal cation cofactor. Newly synthesized cardiolipins undergo remodeling, a process carried out by the enzyme tafazzin. A mutated tafazzin gene disrupts this post-synthetic remodeling and causes Barth syndrome (BTHS), an X-linked human disease (PMID: 16973164). BTHS patients seem to lack acyl specificity and consequently, many potential cardiolipin species can exist (PMID: 16226238).

References
PMID 16678169, PMID 21173190, PMID 22409430, PMID 18238778, PMID 16460752, PMID 24549054, PMID 7772607, PMID 14702039, PMID 17974005